Aminosugar metabolism in Lactobacillus iners UPII 60 B
Subsystem of AGORA2 Lactobacillus iners UPII 60 B, a genome-scale metabolic model of Lactobacillus iners UPII 60 B, version 2.01. It holds 12 reactions and 13 genes.
Reactions are grouped by the subsystem they have in other AGORA2 strains.

1. N-Acetylneuraminate 9-Phosphate Pyruvate-Lyase (Pyruvate-Phosphorylating), EC 2.5.1.57
   N-acetyl-D-mannosamine 6-phosphate(2-) + H2O + Phosphoenolpyruvate → N-Acetylneuraminate 9-phosphate + phosphate  (cytoplasm)
   Genes: WP_006732768.1

2. N-Acetylglucosamine-6-Phosphate Deacetylase, EC 3.5.1.25
   N-acetyl-D-glucosamine 6-phosphate(2-) + H2O → Acetate + D-Glucosamine 6-phosphate  (cytoplasm)
   Genes: WP_006734795.1 or HMPREF0523_RS00100

3. Glucosamine-6-Phosphate Deaminase, EC 3.5.99.6
   D-Glucosamine 6-phosphate + H2O → D-Fructose 6-phosphate + Ammonium  (cytoplasm)
   Genes: nagB or HMPREF0523_RS06080

4. Glutamine-Fructose-6-Phosphate Transaminase, EC 2.6.1.16
   D-Fructose 6-phosphate + L-glutamine → D-Glucosamine 6-phosphate + L-glutamate  (cytoplasm)
   Genes: 928328.3.243.peg

5. UDPglucosamine 4-epimerase
   UDP-glucosamine ⇌ UDP-galactosamine  (cytoplasm)
   Genes: HMPREF0523_RS01495

6. UDP-N-Acetylglucosamine Diphosphorylase, EC 2.7.7.23
   N-Acetyl-D-glucosamine 1-phosphate + H+ + UTP → Diphosphate + UDP-N-acetyl-alpha-D-glucosamine(2-)  (cytoplasm)
   Genes: 928328.3.727_5_4.peg

7. UDP-N-acetylglucosamine 2-epimerase, EC 5.1.3.14
   UDP-N-acetyl-alpha-D-glucosamine(2-) ⇌ UDP-N-acetyl-D-mannosamine  (cytoplasm)
   Genes: wecB or HMPREF0523_RS01230

8. beta-1,4-N-acetylmannosaminyltransferase, EC 2.4.1.187
   UDP-N-acetyl-D-mannosamine + Undecaprenyl diphospho N-acetyl-glucosamine ⇌ N-Acetyl-beta-D-mannosaminyl-1,4-N-acetyl-D- glucosaminyldiphosphoundecaprenol + H+ + UDP  (cytoplasm)
   Genes: HMPREF0523_RS04155

9. UDP-N-acetyl-D-glucosamine 2-epimerase (Hydrolysis), EC 3.2.1.183, 5.1.3.14, 5.1.3.7
   H2O + UDP-N-acetyl-alpha-D-glucosamine(2-) ⇌ N-acetyl-D-mannosamine + H+ + UDP  (cytoplasm)
   Genes: wecB or HMPREF0523_RS01230

10. N-acetylneuraminate synthase, EC 2.5.1.56, 4.1.3.19
   N-acetyl-D-mannosamine + H2O + Phosphoenolpyruvate → N-acetylneuraminate + phosphate  (cytoplasm)
   Genes: WP_006732768.1

11. UDP-N-Acetylglucosamine 4-Epimerase, EC 5.1.3.7
   UDP-N-acetyl-alpha-D-glucosamine(2-) ⇌ UDP-N-acetyl-D-galactosamine(2-)  (cytoplasm)
   Genes: HMPREF0523_RS01495

12. UDP-N-acetylglucosamine 1-carboxyvinyltransferase (EC 2.5.1.7)
   Phosphoenolpyruvate + UDP-N-acetyl-alpha-D-glucosamine(2-) ⇌ phosphate + UDP-N-acetyl-3-O-(1-carboxyvinyl)-D-glucosamine  (cytoplasm)
   Genes: G6Z82_RS00580 or HMPREF0523_RS05370